Lactobacillus mali KCTC 3596 = DSM 20444 (Tjmoutinho/Lactobacillus): Arginine and proline metabolism
Organism: Liquorilactobacillus mali KCTC 3596 = DSM 20444
21 reactions and 19 genes.
The model file names no subsystems; reactions are grouped by the subsystem or pathway that their identifiers have in BiGG, VMH, KEGG or MetaCyc, so a group may be only a fragment of its pathway.

1. gamma-glutamyl-gamma aminobutyric acid dehydrogenase, EC 1.2.1.-
   H2O + NADP + gamma-glutamyl-gamma-butyraldehyde → NADPH + 2 H+ + gamma-Glutamyl-GABA  (cytosol)
   Genes: 1046596_._6_._peg_._2318

2. L-Arginine iminohydrolase, EC 3.5.3.6
   H2O + L-Arginine → NH3 + Citrulline  (cytosol)
   Genes: 1046596_._6_._peg_._867 or 1046596_._6_._peg_._867

3. N2-Acetyl-L-ornithine:2-oxoglutarate aminotransferase, EC 2.6.1.11
   2-Oxoglutarate + N-Acetylornithine ⇌ L-Glutamate + 2-Acetamido-5-oxopentanoate  (cytosol)
   Genes: 1046596_._6_._peg_._283

4. ATP:L-glutamate 5-phosphotransferase, EC 2.7.2.11
   ATP + L-Glutamate ⇌ ADP + L-Glutamyl 5-phosphate  (cytosol)
   Genes: 1046596_._6_._peg_._546

5. L-glutamate-5-semialdehyde:NADP+ 5-oxidoreductase (phosphorylating), EC 1.2.1.41
   NADPH + H+ + L-Glutamyl 5-phosphate → NADP + Phosphate + L-Glutamate5-semialdehyde  (cytosol)
   Genes: 1046596_._6_._peg_._547

6. L-glutamate 5-semialdehyde dehydratase (spontaneous)
   L-Glutamate5-semialdehyde → H2O + H+ + 1-Pyrroline-5-carboxylate  (cytosol)

7. L-Proline:NADP+ 5-oxidoreductase, EC 1.5.1.2
   NADP + L-Proline ⇌ NADPH + 2 H+ + 1-Pyrroline-5-carboxylate  (cytosol)
   Genes: 1046596_._6_._peg_._1871

8. L-Proline:NAD+ 5-oxidoreductase, EC 1.5.1.2
   NAD + L-Proline ⇌ NADH + 2 H+ + 1-Pyrroline-5-carboxylate  (cytosol)
   Genes: 1046596_._6_._peg_._1871

9. Acetyl-CoA:L-glutamate N-acetyltransferase, EC 2.3.1.1
   Acetyl-CoA + L-Glutamate → CoA + H+ + N-Acetyl-L-glutamate  (cytosol)
   Genes: 1046596_._6_._peg_._285

10. N2-Acetyl-L-ornithine:L-glutamate N-acetyltransferase, EC 2.3.1.35
   L-Glutamate + N-Acetylornithine ⇌ Ornithine + N-Acetyl-L-glutamate  (cytosol)
   Genes: 1046596_._6_._peg_._285

11. L-ornithine carboxy-lyase (putrescine-forming), EC 4.1.1.17
   Ornithine + H+ → CO2 + Putrescine  (cytosol)
   Genes: 1046596_._6_._peg_._1353 or 1046596_._6_._peg_._350

12. L-Arginine:4-aminobutanoate amidinotransferase, EC 2.1.4.1
   L-Arginine + GABA ⇌ Ornithine + 4-Guanidinobutanoate  (cytosol)
   Genes: 1046596_._6_._peg_._2067 or 1046596_._6_._peg_._732

13. Carbamoyl-phosphate:L-ornithine carbamoyltransferase, EC 2.1.3.3
   Ornithine + Carbamoylphosphate → Phosphate + H+ + Citrulline  (cytosol)
   Genes: 1046596_._6_._peg_._282

14. ATP:N-acetyl-L-glutamate 5-phosphotransferase, EC 2.7.2.8
   ATP + N-Acetyl-L-glutamate ⇌ ADP + n-acetylglutamyl-phosphate  (cytosol)
   Genes: 1046596_._6_._peg_._284 or 1046596_._6_._peg_._284

15. N-acetyl-L-glutamate-5-semialdehyde:NADP+ 5-oxidoreductase (phosphrylating), EC 1.2.1.38
   NADPH + H+ + n-acetylglutamyl-phosphate → NADP + Phosphate + 2-Acetamido-5-oxopentanoate  (cytosol)
   Genes: 1046596_._6_._peg_._286

16. 4-Guanidinobutanamide amidohydrolase, EC 3.5.1.4
   H2O + 4-Guanidinobutanamide → NH3 + 4-Guanidinobutanoate  (cytosol)
   Genes: 1046596_._6_._peg_._1805

17. carbamoyl-phosphate:N2-acetyl-L-ornithine carbamoyltransferase, EC 2.1.3.9
   Carbamoylphosphate + N-Acetylornithine → Phosphate + H+ + N-Acetyl-L-citrulline  (cytosol)
   Genes: 1046596_._6_._peg_._731

18. 4-aminobutanal:NAD+ 1-oxidoreductase, EC 1.2.1.-, 1.2.1.19, 1.2.1.3
   H2O + NAD + 4-Aminobutanal → NADH + 2 H+ + GABA  (cytosol)
   Genes: 1046596_._6_._peg_._2318

19. rxn05126, EC 1.2.1.-
   H2O + NAD + gamma-glutamyl-gamma-butyraldehyde → NADH + 2 H+ + gamma-Glutamyl-GABA  (cytosol)
   Genes: 1046596_._6_._peg_._2318

20. N2-succinyl-L-arginine iminohydrolase (decarboxylating), EC 2.6.1.69, 3.5.3.23
   2 H2O + 2 H+ + N2-Succinyl-L-arginine → CO2 + 2 NH3 + N2-Succinyl-L-ornithine  (cytosol)
   Genes: 1046596_._6_._peg_._867

21. Urea-1-carboxylate amidohydrolase, EC 3.5.1.54
   H2O + 3 H+ + Allophanate → 2 CO2 + 2 NH3  (cytosol)
   Genes: (1046596_._6_._peg_._1529 or 1046596_._6_._peg_._849) and 1046596_._6_._peg_._1528

Genes: 1046596_._6_._peg_._546, 1046596_._6_._peg_._285, 1046596_._6_._peg_._1353, 1046596_._6_._peg_._350, 1046596_._6_._peg_._2318, 1046596_._6_._peg_._867, 1046596_._6_._peg_._283, 1046596_._6_._peg_._1805, 1046596_._6_._peg_._284, 1046596_._6_._peg_._1871, 1046596_._6_._peg_._731, 1046596_._6_._peg_._2067, 1046596_._6_._peg_._732, 1046596_._6_._peg_._547, 1046596_._6_._peg_._286, 1046596_._6_._peg_._1529, 1046596_._6_._peg_._849, 1046596_._6_._peg_._1528, 1046596_._6_._peg_._282